One subsystem of AGORA2 Alistipes shahii WAL 8301, a genome-scale metabolic model of Alistipes shahii WAL 8301, version 2.01: 11 reactions and 8 genes.

1. dCMP deaminase irreversible
   dCMP + H2O + H+ → dUMP + Ammonium  (cytosol)
   Genes: g.3099.peg.2887

2. 5-Nucleotidase (dUMP), EC 3.1.3.5, 3.1.3.89
   dUMP + H2O → Deoxyuridine + phosphate  (cytosol)
   Genes: g.3099.peg.2819 or g.3099.peg.1134
   Rhea 29358; KEGG R02102; MetaNetX MNXR102028

3. dCTP aminohydrolase (dUMP-forming)
   dCTP + 2 H2O → dUMP + Ammonium + Diphosphate  (cytosol)
   Genes: g.3099.peg.211
   MetaNetX MNXR93919

4. NAD dependent dihydoorotic acid dehydrogenase
   (S)-dihydroorotate + NAD+ → H+ + NADH + Orotate  (cytosol)
   Genes: 717959.3.1603_11.peg or 717959.3.1604_10.peg

5. DUTP Diphosphatase, EC 3.6.1.-, 3.6.1.23, 3.6.1.9
   dUTP + H2O → dUMP + H+ + Diphosphate  (cytosol)
   Genes: g.3099.peg.539
   Rhea 10251; KEGG R02100; MetaNetX MNXR97822

6. 5-Nucleotidase (UMP), EC 3.1.3.5
   H2O + UMP → phosphate + Uridine  (cytosol)
   Genes: g.3099.peg.2819
   Rhea 29362; KEGG R00963; MetaNetX MNXR102032

7. 5-Nucleotidase (dCMP), EC 3.1.3.5, 3.1.3.89
   dCMP + H2O → Deoxycytidine + phosphate  (cytosol)
   Genes: g.3099.peg.2819
   Rhea 29366; KEGG R01664; MetaNetX MNXR102033

8. Deoxycytidine Deaminase, EC 3.5.4.5
   Deoxycytidine + H2O + H+ → Deoxyuridine + Ammonium  (cytosol)
   Genes: g.3099.peg.211 or g.3099.peg.767
   Rhea 13436; KEGG R02485; MetaNetX MNXR97207

9. 5-Nucleotidase (CMP), EC 3.1.3.5, 3.1.3.91
   CMP + H2O → Cytidine + phosphate  (cytosol)
   Genes: g.3099.peg.2819
   Rhea 29370; KEGG R00511; MetaNetX MNXR102034

10. Cytidine Deaminase, EC 3.5.4.5
   Cytidine + H2O + H+ → Ammonium + Uridine  (cytosol)
   Genes: g.3099.peg.211 or g.3099.peg.767
   Rhea 16072; KEGG R01878; MetaNetX MNXR97039

11. 5-Nucleotidase (dTMP), EC 3.1.3.35, 3.1.3.5, 3.1.3.89
   dTMP + H2O → phosphate + Thymidine  (cytosol)
   Genes: g.3099.peg.2819
   Rhea 11083; KEGG R01569; MetaNetX MNXR102035

Subsystem: Pyrimidine catabolism